Pathway: Pentose phosphate pathway - Capnocytophaga sp. FDAARGOS_737
KEGG pathway capf00030
Organism: Capnocytophaga sp. FDAARGOS_737 (Prokaryotes > Bacteria > Bacteroidota > Capnocytophaga)
Genes are placed on KEGG's reference pathway by orthology. The organism may not use every step.
Only part of this genome's gene assignments is listed here.
Class: Metabolism > Carbohydrate metabolism

[Pentose phosphate pathway, non-oxidative phase, fructose-6P => ribose-5P (module M00007, complete in this genome)]
Step 1: D-Fructose 6-phosphate + D-Glyceraldehyde 3-phosphate <=> D-Erythrose 4-phosphate + D-Xylulose 5-phosphate (R01067, EC 2.2.1.1). Catalysed by transketolase: FOC45_03445, FOC45_05010.
Step 2: D-Erythrose 4-phosphate + D-Fructose 6-phosphate <=> Sedoheptulose 7-phosphate + D-Glyceraldehyde 3-phosphate. Sedoheptulose 7-phosphate + D-Glyceraldehyde 3-phosphate <=> D-Erythrose 4-phosphate + D-Fructose 6-phosphate (R08575, EC 2.2.1.2). Catalysed by transaldolase: fsa (FOC45_10400).
Step 3: Sedoheptulose 7-phosphate + D-Glyceraldehyde 3-phosphate <=> D-Ribose 5-phosphate + D-Xylulose 5-phosphate (R01641, EC 2.2.1.1). Catalysed by transketolase: FOC45_03445, FOC45_05010.
Step 4: D-Xylulose 5-phosphate <=> D-Ribulose 5-phosphate. D-Ribulose 5-phosphate <=> D-Xylulose 5-phosphate (R01529, EC 5.1.3.1). Catalysed by ribulose-phosphate 3-epimerase: FOC45_01875.
Step 5: D-Ribulose 5-phosphate <=> D-Ribose 5-phosphate. D-Ribose 5-phosphate <=> D-Ribulose 5-phosphate (R01056, EC 5.3.1.6). Catalysed by ribose 5-phosphate isomerase B: rpiB (FOC45_11860).

[Pentose phosphate pathway (Pentose phosphate cycle) (module M00004, partly present)]
Step 1: beta-D-Glucose 6-phosphate => D-Glucono-1,5-lactone 6-phosphate. Reaction R02736 or R10907.
Step 2: D-Glucono-1,5-lactone 6-phosphate => 6-Phospho-D-gluconate. D-Glucono-1,5-lactone 6-phosphate + H2O <=> 6-Phospho-D-gluconate (R02035, EC 3.1.1.31). Catalysed by 6-phosphogluconolactonase: FOC45_01455.
Step 3: 6-Phospho-D-gluconate => D-Ribulose 5-phosphate. Reaction R01528 or R10221.
Step 4: D-Ribulose 5-phosphate <=> D-Xylulose 5-phosphate. Reaction R01529 (FOC45_01875), as in step 4 of module M00007.
Step 5: From the product of step 3: D-Ribulose 5-phosphate <=> D-Ribose 5-phosphate. Reaction R01056 (rpiB), as in step 5 of module M00007.
Step 6: D-Ribose 5-phosphate + D-Xylulose 5-phosphate <=> Sedoheptulose 7-phosphate + D-Glyceraldehyde 3-phosphate. Reaction R01641 (FOC45_03445, FOC45_05010), as in step 3 of module M00007.
Step 7: Sedoheptulose 7-phosphate + D-Glyceraldehyde 3-phosphate <=> D-Erythrose 4-phosphate + D-Fructose 6-phosphate. Reaction R08575 (fsa), as in step 2 of module M00007.
Step 8: D-Erythrose 4-phosphate + D-Xylulose 5-phosphate <=> D-Fructose 6-phosphate + D-Glyceraldehyde 3-phosphate. Reaction R01067 (FOC45_03445, FOC45_05010), as in step 1 of module M00007.
Step 9: D-Fructose 6-phosphate <=> alpha-D-Glucose 6-phosphate. alpha-D-Glucose 6-phosphate <=> D-Fructose 6-phosphate (R13199, EC 5.3.1.9). Catalysed by glucose-6-phosphate isomerase: FOC45_11885.
Step 10: alpha-D-Glucose 6-phosphate <=> beta-D-Glucose 6-phosphate (R02739, EC 5.3.1.9). Catalysed by glucose-6-phosphate isomerase: FOC45_11885.

[Formaldehyde assimilation, ribulose monophosphate pathway (module M00345, partly present)]
Step 1: D-Ribulose 5-phosphate + Formaldehyde <=> D-arabino-Hex-3-ulose 6-phosphate. Reaction R05338.
Step 2: D-arabino-Hex-3-ulose 6-phosphate <=> D-Fructose 6-phosphate. Reaction R05339.
Step 3: D-Fructose 6-phosphate => D-Fructose 1,6-bisphosphate. ATP + D-Fructose 6-phosphate <=> ADP + D-Fructose 1,6-bisphosphate (R00756, EC 2.7.1.11). Catalysed by 6-phosphofructokinase 1: pfkA (FOC45_08250).
Step 4: D-Fructose 1,6-bisphosphate <=> D-Glyceraldehyde 3-phosphate. D-Fructose 1,6-bisphosphate <=> Glycerone phosphate + D-Glyceraldehyde 3-phosphate (R01068, EC 4.1.2.13). Catalysed by fructose-bisphosphate aldolase, class I: FOC45_00615; fructose-bisphosphate aldolase, class II: fbaA (FOC45_06130).

[Further reactions]
  D-Ribose 5-phosphate <=> 5-Phospho-alpha-D-ribose 1-diphosphate. ATP + D-Ribose 5-phosphate <=> AMP + 5-Phospho-alpha-D-ribose 1-diphosphate (R01049, EC 2.7.6.1). Catalysed by ribose-phosphate pyrophosphokinase: prs (FOC45_06580).
  D-Glyceraldehyde 3-phosphate => 3-Phospho-D-glycerate. D-Glyceraldehyde 3-phosphate + NADP+ + H2O <=> 3-Phospho-D-glycerate + NADPH + H+ (R01058, EC 1.2.1.9). Catalysed by glyceraldehyde-3-phosphate dehydrogenase (NADP+): FOC45_09590.
  D-Fructose 1,6-bisphosphate => D-Fructose 6-phosphate. D-Fructose 1,6-bisphosphate + H2O <=> D-Fructose 6-phosphate + Orthophosphate (R00762, EC 3.1.3.11). Catalysed by fructose-1,6-bisphosphatase I: FOC45_10925.
  alpha-D-Glucose 6-phosphate <=> beta-D-Fructose 6-phosphate (R02740, EC 5.3.1.9). Catalysed by glucose-6-phosphate isomerase: FOC45_11885.
  alpha-D-Ribose 1-phosphate <=> D-Ribose 5-phosphate (R01057, EC 5.4.2.2). Catalysed by phosphoglucomutase: FOC45_03385.
  2-Deoxy-D-ribose 5-phosphate <=> D-Glyceraldehyde 3-phosphate. 2-Deoxy-D-ribose 5-phosphate <=> D-Glyceraldehyde 3-phosphate + Acetaldehyde (R01066, EC 4.1.2.4). Catalysed by deoxyribose-phosphate aldolase: deoC (FOC45_01645).

[Modules complete in this genome]
  PRPP biosynthesis, ribose-5P => PRPP (M00005)
  Pentose phosphate pathway, non-oxidative phase, fructose-6P => ribose-5P (M00007)
